Unassigned in Bifidobacterium longum subsp longum 1 6B
Subsystem of AGORA2 Bifidobacterium longum subsp longum 1 6B, a genome-scale metabolic model of Bifidobacterium longum subsp longum 1 6B, version 2.01. It holds 4 reactions and 5 genes.

1. Oxaloacetate Decarboxylase (OAADC), EC 1.1.1.38, 1.1.1.40, 4.1.1.-, 4.1.1.3
   H+ + Oxaloacetate → CO2 + Pyruvate  (cytosol)
   Genes: HMPREF1313_RS0111270
   KEGG R00219; MetaNetX MNXR102097

2. ATP:(R)-Glycerate 3-Phosphotransferase Ec:2.7.1.31 (r0339)
   ATP + D-glycerate → 3-Phospho-D-glycerate + ADP + H+  (cytosol)
   Genes: (HMPREF1313_RS07360 or WP_007055519.1) or HMPREF1313_RS08320
   MetaNetX MNXR2756

3. Isocitrate:NADP+ Oxidoreductase (Decarboxylating) Ec:1.1.1.42 (r0422)
   Isocitrate + NADP+ ⇌ oxalatosuccinate(3-) + H+ + NADPH  (cytosol)
   Genes: HMPREF1313_RS03780
   KEGG R01899; MetaNetX MNXR105340

4. Oxalosuccinate:NADP+ Oxidoreductase (Decarboxylating) Ec:1.1.1.42 (r0082)
   oxalatosuccinate(3-) + H+ → 2-Oxoglutarate + CO2  (cytosol)
   Genes: HMPREF1313_RS03780
   KEGG R00268; MetaNetX MNXR105305